Pathway: Nitrogen cycle - Sphingobium sp. JS3065
KEGG pathway spjs01310
Organism: Sphingobium sp. JS3065 (Prokaryotes > Bacteria > Alphaproteobacteria > Sphingobium)
The steps and any description are KEGG's general ones. This genome's genes are matched to them by orthology.
Only part of this genome's gene assignments is listed here.
Class: Pathway map

Reactions:
* Nitrite => Ammonia. Ammonia + 3 NAD+ + 2 H2O <=> Nitrite + 3 NADH + 3 H+ (R00787, EC 1.7.1.4). Catalysed by nitrite reductase [NAD(P)H] small subunit: nirD (NUH86_11645); nitrite reductase [NAD(P)H] large subunit: nirB (NUH86_11650).

Modules complete in this genome:
* Assimilatory nitrate reduction, nitrate => ammonia (M00531)
